SRR9274620.asm1 (Gibbons-Lab/2021_microbiome_course_data): Transport, ABC system
Organism: an organism or community that the file does not name
6 reactions and 12 genes.
The model file names no subsystems; reactions are grouped by the subsystem or pathway that their identifiers have in BiGG, VMH, KEGG or MetaCyc, so a group may be only a fragment of its pathway.

1. GABA transport via ABC system  periplasm (4ABUTabcpp)
   4-Aminobutanoate [periplasm] + ATP [cytosol] + H2O [cytosol] => 4-Aminobutanoate [cytosol] + ADP [cytosol] + H+ [cytosol] + Phosphate [cytosol]
   Genes: k141_37_764

2. L Alaninylglutamate  LalaLglu  transport via ABC system  periplasm (ALAGLUabcpp)
   L-alanine-L-glutamate [periplasm] + ATP [cytosol] + H2O [cytosol] => L-alanine-L-glutamate [cytosol] + ADP [cytosol] + H+ [cytosol] + Phosphate [cytosol]
   Genes: (k141_34_181 and k141_34_215 and k141_37_473 and k141_37_474) or (k141_34_181 and k141_34_215 and k141_37_473 and k141_37_474 and k141_37_477)

3. Carnosine transport via ABC system  periplasm (CARNabcpp)
   ATP [cytosol] + L-Carnosine [periplasm] + H2O [cytosol] => ADP [cytosol] + L-Carnosine [cytosol] + H+ [cytosol] + Phosphate [cytosol]
   Genes: (k141_34_181 and k141_34_215 and k141_37_473 and k141_37_474) or (k141_34_181 and k141_34_215 and k141_37_473 and k141_37_474 and k141_37_477)

4. Phenylacetaldehyde transport via ABC system  periplasm (PACALtabcpp)
   ATP [cytosol] + H2O [cytosol] + Phenylacetaldehyde [periplasm] => ADP [cytosol] + H+ [cytosol] + Phenylacetaldehyde [cytosol] + Phosphate [cytosol]
   Genes: k141_33_14

5. Phenyl ethylamine transport via ABC system  periplasm (PEAtabcpp)
   ATP [cytosol] + H2O [cytosol] + Phenethylamine [periplasm] => ADP [cytosol] + H+ [cytosol] + Phenethylamine [cytosol] + Phosphate [cytosol]
   Genes: k141_33_14

6. Urea transport via ABC system (periplasm) (UREAabcpp)
   ATP [cytosol] + H2O [cytosol] + Urea [periplasm] => ADP [cytosol] + H+ [cytosol] + Phosphate [cytosol] + Urea [cytosol]
   Genes: (k141_32_78 and k141_37_512 and k141_37_513 and k141_37_515) or (k141_37_512 and k141_37_513 and k141_37_515 and k141_37_516)
   Rhea 32803, 32804; MetaNetX MNXR105155